Quorum sensing - Sporosarcina sp. Te-1
KEGG pathway spoo02024
Organism: Sporosarcina sp. Te-1 (Prokaryotes > Bacteria > Bacilli > Sporosarcina)
Genes are placed on KEGG's reference pathway by orthology. The organism may not use every step.
Class: Cellular Processes > Cellular community - prokaryotes

Quorum sensing (QS) is a regulatory system that allows bacteria to share information about cell density and adjust gene expression accordingly. All QS bacteria produce and release chemical signal molecules called autoinducers (AIs) that increase in concentration as a function of cell density. The most commonly studied AIs belong to one of the following three categories: acylated homoserine lactones, also referred to as AI-1, used by Gram-negative bacteria; peptide signals, used by Gram-positive bacteria; and AI-2, used by both Gram-negative and Gram-positive bacteria. QS can be divided into at least 4 steps: production of AIs by the bacterial cell; release of AIs, either actively or passively, into the surrounding environment; recognition of AIs by specific receptors; and leading to changes in gene regulation once they exceed a threshold concentration. The processes controlled by QS include virulence, competence, conjugation, antibiotic production, motility, sporulation, and biofilm formation.

[Interactions and regulation (reference wiring, genes placed by orthology)]
* J3U78_09585 [agrC] activates J3U78_09590 [agrA] by phosphorylation.
* J3U78_09590 [agrA] induces expression of J3U78_09590 [agrA] and J3U78_09585 [agrC].
* Oxygen activates J3U78_03240 [ciaH].
* J3U78_03240 [ciaH] activates J3U78_03245 [ciaR] by phosphorylation.
* J3U78_10525 [luxS]/J3U78_15475 [luxS] is linked to R-THMF (relation type not given).
* J3U78_18600 [spo0F] activates spo0A by phosphorylation.
* J3U78_01650 [spo0B] activates spo0A by phosphorylation.
* J3U78_10355 [nisK] activates J3U78_10360 [nisR] by phosphorylation.
* J3U78_10360 [nisR] induces expression of J3U78_10355 [nisK] and J3U78_10360 [nisR].

[Genes]
* J3U78_10525: S-ribosylhomocysteine lyase [K07173; EC 4.4.1.21]
* J3U78_15475: S-ribosylhomocysteine lyase [K07173; EC 4.4.1.21]
* hfq (J3U78_05365): RNA chaperone Hfq [K03666]
* J3U78_14430: chorismate-binding protein [K01657; EC 4.1.3.27]
* J3U78_01400: ABC transporter substrate-binding protein [K01999]
* J3U78_01395: branched-chain amino acid ABC transporter permease [K01997]
* J3U78_01390: branched-chain amino acid ABC transporter permease [K01998]
* J3U78_01385: ABC transporter ATP-binding protein [K01995]
* J3U78_01380: ABC transporter ATP-binding protein [K01996]
* J3U78_01120: long-chain-fatty-acid--CoA ligase [K01897; EC 6.2.1.3]
* J3U78_20450: long-chain fatty acid--CoA ligase [K01897; EC 6.2.1.3]
* J3U78_20930: fatty acid--CoA ligase family protein [K01897; EC 6.2.1.3]
* ribD (J3U78_04190): bifunctional diaminohydroxyphosphoribosylaminopyrimidine deaminase/5-amino-6-(5-phosphoribosylamino)uracil reductase RibD [K11752; EC 3.5.4.26, 1.1.1.193]
* J3U78_09585: GHKL domain-containing protein [K07706; EC 2.7.13.3]
* J3U78_09590: response regulator transcription factor [K07707]
* J3U78_03240: sensor histidine kinase [K14982; EC 2.7.13.3]
* J3U78_03245: response regulator transcription factor [K14983]
* J3U78_20435: ATP-binding cassette domain-containing protein [K10823]
* J3U78_09130: ABC transporter substrate-binding protein [K02035]
* J3U78_10175: peptide-binding protein [K02035]
* J3U78_14275: ABC transporter substrate-binding protein [K02035]
* J3U78_14370: oligopeptide ABC transporter substrate-binding protein [K02035]
* J3U78_19320: hypothetical protein [K02035]
* J3U78_19710: glutathione ABC transporter substrate-binding protein [K02035]
* J3U78_20415: ABC transporter substrate-binding protein [K02035]
* J3U78_09125: ABC transporter permease [K02033]
* J3U78_10180: ABC transporter permease [K02033]
* J3U78_14270: ABC transporter permease [K02033]
* J3U78_14380: ABC transporter permease [K02033]
* J3U78_19310: ABC transporter permease [K02033]
* J3U78_19700: ABC transporter permease [K02033]
* J3U78_20420: ABC transporter permease [K02033]
* J3U78_09120: ABC transporter permease [K02034]
* J3U78_10185: ABC transporter permease [K02034]
* J3U78_14265: ABC transporter permease [K02034]
* J3U78_14375: ABC transporter permease [K02034]
* J3U78_19315: ABC transporter permease [K02034]
* J3U78_19705: ABC transporter permease [K02034]
* J3U78_20425: ABC transporter permease [K02034]
* J3U78_09140: ABC transporter ATP-binding protein [K02031]
* J3U78_10165: ABC transporter ATP-binding protein [K02031]
* J3U78_14260: ABC transporter ATP-binding protein [K02031]
* J3U78_14390: ABC transporter ATP-binding protein [K02031]
* J3U78_19305: ABC transporter ATP-binding protein [K02031]
* J3U78_19695: ABC transporter ATP-binding protein [K02031]
* J3U78_20430: ABC transporter ATP-binding protein [K02031]
* J3U78_09135: dipeptide ABC transporter ATP-binding protein [K02032]
* J3U78_10170: dipeptide ABC transporter ATP-binding protein [K02032]
* J3U78_14315: ATP-binding cassette domain-containing protein [K02032]
* J3U78_14385: ABC transporter ATP-binding protein [K02032]
* J3U78_19690: dipeptide ABC transporter ATP-binding protein [K02032]
* yidC (J3U78_10450): membrane protein insertase YidC [K03217]
* yidC (J3U78_12130): membrane protein insertase YidC [K03217]
* yidC (J3U78_15305): membrane protein insertase YidC [K03217]
* J3U78_19090: competence protein ComK [K02250]
* J3U78_20830: competence protein ComK [K02250]
* secDF (J3U78_01720): protein translocase subunit SecDF [K12257]
* secE (J3U78_13580): preprotein translocase subunit SecE [K03073]
* secG (J3U78_08585): preprotein translocase subunit SecG [K03075]
* secY (J3U78_13405): preprotein translocase subunit SecY [K03076]
* yajC (J3U78_01700): preprotein translocase subunit YajC [K03210]
* secA2 (J3U78_20790): accessory Sec system translocase SecA2 [K03070; EC 7.4.2.8]
* secA (J3U78_21140): preprotein translocase subunit SecA [K03070; EC 7.4.2.8]
* ftsY (J3U78_05915): signal recognition particle-docking protein FtsY [K03110]
* ffh (J3U78_05905): signal recognition particle protein [K03106; EC 3.6.5.4]
* J3U78_20815: response regulator transcription factor [K07692]
* J3U78_18600: response regulator [K02490]
* J3U78_01650: Spo0B domain-containing protein [K06375; EC 2.7.-.-]
* spo0A (J3U78_02445): sporulation transcription factor Spo0A [K07699]
* J3U78_06875: helix-turn-helix transcriptional regulator [K20480]
* J3U78_14180: helix-turn-helix transcriptional regulator [K20480]
* J3U78_14485: helix-turn-helix transcriptional regulator [K20480]
* J3U78_20275: tetratricopeptide repeat protein [K20480]
* J3U78_10355: HAMP domain-containing histidine kinase [K20487; EC 2.7.13.3]
* J3U78_10360: response regulator transcription factor [K20488]
